# Metabolic pathways - Limnobaculum parvum (part 4 of 7)
KEGG pathway lpv01100
Organism: Limnobaculum parvum (Prokaryotes > Bacteria > Enterobacteria > Limnobaculum)
Genes are placed on KEGG's reference pathway by orthology. The organism may not use every step.

Phenylalanine biosynthesis, chorismate => phenylpyruvate => phenylalanine (module M00024, complete in this genome):
Step 3: Phenylpyruvate <=> L-Phenylalanine. L-Phenylalanine + 2-Oxoglutarate <=> Phenylpyruvate + L-Glutamate (R00694, EC 2.6.1.1, 2.6.1.57, 2.6.1.9). Catalysed by aspartate aminotransferase: HYN51_00050; histidinol-phosphate aminotransferase: HYN51_02705, HYN51_14770; aromatic-amino-acid transaminase: HYN51_02615.

Tyrosine biosynthesis, chorismate => HPP => tyrosine (module M00025, complete in this genome):
Step 1: Chorismate <=> Prephenate. Reaction R01715 (pheA, tyrA), as in step 1 of module M00024.
Step 2: Prephenate <=> 3-(4-Hydroxyphenyl)pyruvate. Prephenate + NAD+ <=> 3-(4-Hydroxyphenyl)pyruvate + CO2 + NADH + H+ (R01728, EC 1.3.1.12). Catalysed by chorismate mutase / prephenate dehydrogenase: tyrA.
Step 3: 3-(4-Hydroxyphenyl)pyruvate <=> L-Tyrosine. L-Tyrosine + 2-Oxoglutarate <=> 3-(4-Hydroxyphenyl)pyruvate + L-Glutamate (R00734, EC 2.6.1.1, 2.6.1.57, 2.6.1.9). Catalysed by aspartate aminotransferase: HYN51_00050; histidinol-phosphate aminotransferase: HYN51_02705, HYN51_14770; aromatic-amino-acid transaminase: HYN51_02615.

Proline biosynthesis, glutamate => proline (module M00015, complete in this genome):
Step 1: L-Glutamate <=> L-Glutamyl 5-phosphate. ATP + L-Glutamate <=> ADP + L-Glutamyl 5-phosphate (R00239, EC 2.7.2.11). Catalysed by glutamate 5-kinase: HYN51_14965.
Step 2: L-Glutamyl 5-phosphate <=> L-Glutamate 5-semialdehyde. L-Glutamate 5-semialdehyde + Orthophosphate + NADP+ <=> L-Glutamyl 5-phosphate + NADPH + H+ (R03313, EC 1.2.1.41). Catalysed by glutamate-5-semialdehyde dehydrogenase: proA (HYN51_14970).
Step 3: L-Glutamate 5-semialdehyde <=> (S)-1-Pyrroline-5-carboxylate. L-Glutamate 5-semialdehyde <=> (S)-1-Pyrroline-5-carboxylate + H2O (R03314). Non-enzymatic.
Step 4: (S)-1-Pyrroline-5-carboxylate <=> L-Proline. L-Proline + NADP+ <=> (S)-1-Pyrroline-5-carboxylate + NADPH + H+ (R01251, EC 1.5.1.2). Catalysed by pyrroline-5-carboxylate reductase: HYN51_12740.

Phosphatidylethanolamine (PE) biosynthesis, PA => PS => PE (module M00093, complete in this genome):
Step 1: Phosphatidate <=> CDP-diacylglycerol. CTP + Phosphatidate <=> Diphosphate + CDP-diacylglycerol (R01799, EC 2.7.7.41). Catalysed by phosphatidate cytidylyltransferase: HYN51_03590, HYN51_13615.
Step 2: CDP-diacylglycerol <=> Phosphatidylserine. CDP-diacylglycerol + L-Serine <=> CMP + Phosphatidylserine (R01800, EC 2.7.8.8). Catalysed by CDP-diacylglycerol---serine O-phosphatidyltransferase: HYN51_13780.
Step 3: Phosphatidylserine <=> Phosphatidylethanolamine. Phosphatidylserine <=> Phosphatidylethanolamine + CO2 (R02055, EC 4.1.1.65). Catalysed by phosphatidylserine decarboxylase: psd (HYN51_11820).

Arginine biosynthesis, ornithine => arginine (module M00844, complete in this genome):
Step 1: Carbamoyl phosphate + L-Ornithine <=> L-Citrulline. Carbamoyl phosphate + L-Ornithine <=> Orthophosphate + L-Citrulline (R01398, EC 2.1.3.3). Catalysed by ornithine carbamoyltransferase: argF (HYN51_06155).
Step 2: L-Citrulline + L-Aspartate <=> N-(L-Arginino)succinate. ATP + L-Citrulline + L-Aspartate <=> AMP + Diphosphate + N-(L-Arginino)succinate (R01954, EC 6.3.4.5). Catalysed by argininosuccinate synthase: HYN51_11010.
Step 3: N-(L-Arginino)succinate <=> L-Arginine + Fumarate. N-(L-Arginino)succinate <=> Fumarate + L-Arginine (R01086, EC 4.3.2.1). Catalysed by argininosuccinate lyase: HYN51_11015.

Cysteine biosynthesis, serine => cysteine (module M00021, complete in this genome):
Step 1: L-Serine <=> O-Acetyl-L-serine. L-Serine + Acetyl-CoA <=> O-Acetyl-L-serine + CoA (R00586, EC 2.3.1.30). Catalysed by serine O-acetyltransferase: HYN51_08950.
Step 2: O-Acetyl-L-serine + Hydrogen sulfide <=> L-Cysteine. O-Acetyl-L-serine + Hydrogen sulfide <=> L-Cysteine + Acetate (R00897, EC 2.5.1.47). Catalysed by cysteine synthase: HYN51_04310, cysK (HYN51_14480).

Glutathione biosynthesis, glutamate => glutathione (module M00118, complete in this genome):
Step 1: L-Glutamate <=> gamma-L-Glutamyl-L-cysteine. ATP + L-Glutamate + L-Cysteine <=> ADP + Orthophosphate + gamma-L-Glutamyl-L-cysteine (R00894, EC 6.3.2.2). Catalysed by glutamate---cysteine ligase: HYN51_14705.
Step 2: gamma-L-Glutamyl-L-cysteine <=> Glutathione. ATP + gamma-L-Glutamyl-L-cysteine + Glycine <=> ADP + Orthophosphate + Glutathione (R00497, EC 6.3.2.3). Catalysed by glutathione synthase: HYN51_12770.

Phosphate acetyltransferase-acetate kinase pathway, acetyl-CoA => acetate (module M00579, complete in this genome):
Step 1: Acetyl-CoA <=> Acetyl phosphate. Acetyl-CoA + Orthophosphate <=> CoA + Acetyl phosphate (R00230, EC 2.3.1.8). Catalysed by phosphate acetyltransferase: HYN51_15335.
Step 2: Acetyl phosphate <=> Acetate. ATP + Acetate <=> ADP + Acetyl phosphate (R00315, EC 2.7.2.1). Catalysed by acetate kinase: HYN51_15340.

Glycogen degradation, glycogen => glucose-6P (module M00855, complete in this genome):
Step 1: Starch <=> D-Glucose 1-phosphate. Starch + Orthophosphate <=> Amylose + D-Glucose 1-phosphate (R02111, EC 2.4.1.1). Catalysed by glycogen phosphorylase: HYN51_02915, HYN51_04685; 4-alpha-glucanotransferase: HYN51_04690; glycogen debranching enzyme: HYN51_02900.
Step 2: D-Glucose 1-phosphate <=> D-Glucose 6-phosphate (R08639, EC 5.4.2.2). Catalysed by phosphoglucomutase: HYN51_03315.

Proline degradation, proline => glutamate (module M00970, complete in this genome):
Step 1: L-Proline <=> (S)-1-Pyrroline-5-carboxylate. L-Proline + Quinone <=> (S)-1-Pyrroline-5-carboxylate + Hydroquinone (R01253, EC 1.5.5.2). Catalysed by RHH-type transcriptional regulator, proline utilization regulon repressor / proline dehydrogenase / delta 1-pyrroline-5-carboxylate dehydrogenase: putA (HYN51_02930).
Step 2: (S)-1-Pyrroline-5-carboxylate <=> L-Glutamate 5-semialdehyde. L-Glutamate 5-semialdehyde <=> (S)-1-Pyrroline-5-carboxylate + H2O (R03314). Non-enzymatic.
Step 3: L-Glutamate 5-semialdehyde <=> L-Glutamate. L-Glutamate 5-semialdehyde + NADP+ + H2O <=> L-Glutamate + NADPH + H+ (R13148, EC 1.2.1.88). Catalysed by RHH-type transcriptional regulator, proline utilization regulon repressor / proline dehydrogenase / delta 1-pyrroline-5-carboxylate dehydrogenase: putA.

UDP-ManNAcA biosynthesis, UDP-GlcNAc => UDP-ManNAcA (module M01014, complete in this genome):
Step 1: UDP-N-acetyl-alpha-D-glucosamine <=> UDP-N-acetyl-D-mannosamine (R00420, EC 5.1.3.14). Catalysed by UDP-N-acetylglucosamine 2-epimerase (non-hydrolysing): HYN51_09740.
Step 2: UDP-N-acetyl-D-mannosamine <=> UDP-N-acetyl-D-mannosaminouronate. UDP-N-acetyl-D-mannosamine + 2 NAD+ + H2O <=> UDP-N-acetyl-D-mannosaminouronate + 2 NADH + 2 H+ (R03317, EC 1.1.1.336). Catalysed by UDP-N-acetyl-D-mannosaminuronic acid dehydrogenase: HYN51_09735.

Reductive pentose phosphate cycle (Calvin cycle) (module M00165, partly present):
Step 1: CO2 + D-Ribulose 1,5-bisphosphate <=> 3-Phospho-D-glycerate. Reaction R00024. No gene is listed for this step.
Step 2: 3-Phospho-D-glycerate <=> 3-Phospho-D-glyceroyl phosphate. Reaction R01512 (HYN51_12825), as in step 4 of module M00003.
Step 3: 3-Phospho-D-glyceroyl phosphate <=> D-Glyceraldehyde 3-phosphate. Reaction R01061 (HYN51_00125), as in step 5 of module M00003.
Step 4: D-Glyceraldehyde 3-phosphate <=> Glycerone phosphate. Reaction R01015 (HYN51_08910), as in step 6 of module M00003.
Step 5: D-Glyceraldehyde 3-phosphate + Glycerone phosphate <=> D-Fructose 1,6-bisphosphate. Reaction R01068 (HYN51_12830), as in step 7 of module M00003.
Step 6: D-Fructose 1,6-bisphosphate <=> D-Fructose 6-phosphate. Reaction R00762 (glpX, HYN51_12070), as in step 8 of module M00003.
Step 7: D-Fructose 6-phosphate + D-Glyceraldehyde 3-phosphate <=> D-Erythrose 4-phosphate + D-Xylulose 5-phosphate. Reaction R01067 (tkt), as in step 8 of module M00004.
Step 8: D-Erythrose 4-phosphate + Glycerone phosphate <=> Sedoheptulose 1,7-bisphosphate. Sedoheptulose 1,7-bisphosphate <=> Glycerone phosphate + D-Erythrose 4-phosphate (R01829, EC 4.1.2.13). Catalysed by fructose-bisphosphate aldolase, class II: HYN51_12830.
Step 9: From the product of step 7: D-Erythrose 4-phosphate + D-Fructose 6-phosphate <=> Sedoheptulose 7-phosphate + D-Glyceraldehyde 3-phosphate. Reaction R08575 (tal), as in step 7 of module M00004.
Step 10: From the product of step 8: Sedoheptulose 1,7-bisphosphate <=> Sedoheptulose 7-phosphate. Reaction R01845. No gene is listed for this step.
Step 11: Sedoheptulose 7-phosphate + D-Glyceraldehyde 3-phosphate <=> D-Ribose 5-phosphate + D-Xylulose 5-phosphate. Reaction R01641 (tkt), as in step 6 of module M00004.
Step 12: D-Ribose 5-phosphate <=> D-Ribulose 5-phosphate. Reaction R01056 (HYN51_12850), as in step 5 of module M00004.
Step 13: From the product of step 11: D-Xylulose 5-phosphate <=> D-Ribulose 5-phosphate. Reaction R01529 (HYN51_08335), as in step 4 of module M00004.
Step 14: D-Ribulose 5-phosphate <=> D-Ribulose 1,5-bisphosphate. ATP + D-Ribulose 5-phosphate <=> ADP + D-Ribulose 1,5-bisphosphate (R01523, EC 2.7.1.19). Catalysed by phosphoribulokinase: HYN51_08240.

Reductive citrate cycle (Arnon-Buchanan cycle) (module M00173, partly present):
Step 1: Acetyl-CoA <=> Pyruvate. Reaction R01196 (nifJ), as in the alternative to steps 1-3 of module M00307. Alternatively: Reaction R10866 (nifJ), as in the alternative to steps 1-3 of module M00307.
Step 2: Pyruvate <=> Phosphoenolpyruvate. ATP + Pyruvate + H2O <=> AMP + Phosphoenolpyruvate + Orthophosphate (R00199, EC 2.7.9.2). Catalysed by pyruvate, water dikinase: HYN51_01060.
Step 3: Phosphoenolpyruvate <=> Oxaloacetate. Orthophosphate + Oxaloacetate <=> H2O + Phosphoenolpyruvate + CO2 (R00345, EC 4.1.1.31). Catalysed by phosphoenolpyruvate carboxylase: HYN51_10990.
Step 4: Oxaloacetate <=> (S)-Malate. Reaction R00342 (HYN51_12085), as in step 10 of module M00009.
Step 5: (S)-Malate <=> Fumarate. Reaction R01082 (HYN51_09100, fumC), as in step 9 of module M00009.
Step 6: Fumarate <=> Succinate. Reaction R02164 (HYN51_11220, HYN51_11805, HYN51_11215, HYN51_11800, HYN51_11210, HYN51_11795, HYN51_11205, HYN51_11790), as in step 8 of module M00009.
Step 7: Succinate <=> Succinyl-CoA. Reaction R00405 (HYN51_03260, HYN51_03265), as in step 7 of module M00009.
Step 8: Succinyl-CoA <=> 2-Oxoglutarate. Reaction R01197. No gene is listed for this step.
Step 9: 2-Oxoglutarate <=> Isocitrate. Reaction R00267 (HYN51_00475), as in step 3 of module M00009.
Step 10: Isocitrate <=> cis-Aconitate. Reaction R01900 (acnA, acnB), as in step 2 of module M00009.
Step 11: cis-Aconitate <=> Citrate. Reaction R01325 (acnA, acnB), as in step 2 of module M00009.
Step 12: Citrate <=> (3S)-Citryl-CoA. Reaction R01322. No gene is listed for this step.
Step 13: (3S)-Citryl-CoA <=> Oxaloacetate + Acetyl-CoA. Reaction R00354. No gene is listed for this step.

Glycolysis (Embden-Meyerhof pathway), glucose => pyruvate (module M00001, partly present):
Step 1: alpha-D-Glucose <=> alpha-D-Glucose 6-phosphate. Reaction R01786 or R02189 or R09085. No gene is listed for this step.
Step 2: alpha-D-Glucose 6-phosphate <=> D-Fructose 6-phosphate. Reaction R13199 (HYN51_07865), as in step 9 of module M00004.
Step 3: D-Fructose 6-phosphate <=> D-Fructose 1,6-bisphosphate. ATP + D-Fructose 6-phosphate <=> ADP + D-Fructose 1,6-bisphosphate (R00756, EC 2.7.1.11). Catalysed by 6-phosphofructokinase 1: pfkA (HYN51_08915).
Step 4: D-Fructose 1,6-bisphosphate <=> Glycerone phosphate + D-Glyceraldehyde 3-phosphate. Reaction R01068 (HYN51_12830), as in step 7 of module M00003.
Step 5: Glycerone phosphate <=> D-Glyceraldehyde 3-phosphate. Reaction R01015 (HYN51_08910), as in step 6 of module M00003.
Step 6: D-Glyceraldehyde 3-phosphate <=> 3-Phospho-D-glyceroyl phosphate. Reaction R01061 (HYN51_00125), as in step 5 of module M00003.
Step 7: 3-Phospho-D-glyceroyl phosphate <=> 3-Phospho-D-glycerate. Reaction R01512 (HYN51_12825), as in step 4 of module M00003.
Step 8: 3-Phospho-D-glycerate <=> 2-Phospho-D-glycerate. Reaction R01518 (HYN51_03120, HYN51_08970, HYN51_05985), as in step 3 of module M00003.
Step 9: 2-Phospho-D-glycerate <=> Phosphoenolpyruvate. Reaction R00658 (HYN51_04910), as in step 2 of module M00003.
Step 10: Phosphoenolpyruvate <=> Pyruvate. ATP + Pyruvate <=> ADP + Phosphoenolpyruvate (R00200, EC 2.7.1.40). Catalysed by pyruvate kinase: HYN51_01570, pyk (HYN51_02125).

Pimeloyl-ACP biosynthesis, BioC-BioH pathway, malonyl-ACP => pimeloyl-ACP (module M00572, partly present):
Step 1: Malonyl-[acyl-carrier protein] <=> Malonyl-[acp] methyl ester. Reaction R09543. No gene is listed for this step.
Step 2: Malonyl-[acp] methyl ester <=> 3-Ketoglutaryl-[acp] methyl ester. Malonyl-[acp] methyl ester + Malonyl-[acyl-carrier protein] <=> 3-Ketoglutaryl-[acp] methyl ester + CO2 + Acyl-carrier protein (R10115, EC 2.3.1.179, 2.3.1.41). Catalysed by 3-oxoacyl-[acyl-carrier-protein] synthase I: HYN51_04320, HYN51_10145; 3-oxoacyl-[acyl-carrier-protein] synthase II: HYN51_01855, HYN51_10130.
Step 3: 3-Ketoglutaryl-[acp] methyl ester <=> 3-Hydroxyglutaryl-[acp] methyl ester. 3-Ketoglutaryl-[acp] methyl ester + NADPH + H+ <=> 3-Hydroxyglutaryl-[acp] methyl ester + NADP+ (R10116, EC 1.1.1.100). Catalysed by 3-oxoacyl-[acyl-carrier protein] reductase: HYN51_01290, HYN51_01865, HYN51_10135.
Step 4: 3-Hydroxyglutaryl-[acp] methyl ester <=> Enoylglutaryl-[acp] methyl ester. 3-Hydroxyglutaryl-[acp] methyl ester <=> Enoylglutaryl-[acp] methyl ester + H2O (R10117, EC 4.2.1.59). Catalysed by 3-hydroxyacyl-[acyl-carrier-protein] dehydratase: fabZ.
Step 5: Enoylglutaryl-[acp] methyl ester <=> Glutaryl-[acp] methyl ester. Enoylglutaryl-[acp] methyl ester + NADPH + H+ <=> Glutaryl-[acp] methyl ester + NADP+ (R10118, EC 1.3.1.10). Catalysed by enoyl-[acyl-carrier protein] reductase I: fabI.
Step 6: Glutaryl-[acp] methyl ester <=> 3-Ketopimeloyl-[acp] methyl ester. Glutaryl-[acp] methyl ester + Malonyl-[acyl-carrier protein] <=> 3-Ketopimeloyl-[acp] methyl ester + CO2 + Acyl-carrier protein (R10119, EC 2.3.1.179, 2.3.1.41). Catalysed by 3-oxoacyl-[acyl-carrier-protein] synthase I: HYN51_04320, HYN51_10145; 3-oxoacyl-[acyl-carrier-protein] synthase II: HYN51_01855, HYN51_10130.
Step 7: 3-Ketopimeloyl-[acp] methyl ester <=> 3-Hydroxypimeloyl-[acp] methyl ester. 3-Ketopimeloyl-[acp] methyl ester + NADPH + H+ <=> 3-Hydroxypimeloyl-[acp] methyl ester + NADP+ (R10120, EC 1.1.1.100). Catalysed by 3-oxoacyl-[acyl-carrier protein] reductase: HYN51_01290, HYN51_01865, HYN51_10135.
Step 8: 3-Hydroxypimeloyl-[acp] methyl ester <=> Enoylpimeloyl-[acp] methyl ester. 3-Hydroxypimeloyl-[acp] methyl ester <=> Enoylpimeloyl-[acp] methyl ester + H2O (R10121, EC 4.2.1.59). Catalysed by 3-hydroxyacyl-[acyl-carrier-protein] dehydratase: fabZ.
Step 9: Enoylpimeloyl-[acp] methyl ester <=> Pimeloyl-[acyl-carrier protein] methyl ester. Enoylpimeloyl-[acp] methyl ester + NADPH + H+ <=> Pimeloyl-[acyl-carrier protein] methyl ester + NADP+ (R10122, EC 1.3.1.10). Catalysed by enoyl-[acyl-carrier protein] reductase I: fabI.
Step 10: Pimeloyl-[acyl-carrier protein] methyl ester <=> Pimeloyl-[acyl-carrier protein]. Pimeloyl-[acyl-carrier protein] methyl ester + H2O <=> Pimeloyl-[acyl-carrier protein] + Methanol (R09725, EC 3.1.1.85). Catalysed by pimeloyl-[acyl-carrier protein] methyl ester esterase: bioH (HYN51_08450).

C5 isoprenoid biosynthesis, non-mevalonate pathway (module M00096, partly present):
Step 1: D-Glyceraldehyde 3-phosphate + Pyruvate <=> 1-Deoxy-D-xylulose 5-phosphate. Pyruvate + D-Glyceraldehyde 3-phosphate <=> 1-Deoxy-D-xylulose 5-phosphate + CO2 (R05636, EC 2.2.1.7). Catalysed by 1-deoxy-D-xylulose-5-phosphate synthase: HYN51_15095.
Step 2: 1-Deoxy-D-xylulose 5-phosphate <=> 2-C-Methyl-D-erythritol 4-phosphate. 2-C-Methyl-D-erythritol 4-phosphate + NADP+ <=> 1-Deoxy-D-xylulose 5-phosphate + NADPH + H+ (R05688, EC 1.1.1.267). Catalysed by 1-deoxy-D-xylulose-5-phosphate reductoisomerase: HYN51_13600.
Step 3: 2-C-Methyl-D-erythritol 4-phosphate <=> 4-(Cytidine 5'-diphospho)-2-C-methyl-D-erythritol. 2-C-Methyl-D-erythritol 4-phosphate + CTP <=> 4-(Cytidine 5'-diphospho)-2-C-methyl-D-erythritol + Diphosphate (R05633, EC 2.7.7.60). Catalysed by 2-C-methyl-D-erythritol 4-phosphate cytidylyltransferase: HYN51_04850.
Step 4: 4-(Cytidine 5'-diphospho)-2-C-methyl-D-erythritol <=> 2-Phospho-4-(cytidine 5'-diphospho)-2-C-methyl-D-erythritol. 4-(Cytidine 5'-diphospho)-2-C-methyl-D-erythritol + ATP <=> 2-Phospho-4-(cytidine 5'-diphospho)-2-C-methyl-D-erythritol + ADP (R05634, EC 2.7.1.148). Catalysed by 4-diphosphocytidyl-2-C-methyl-D-erythritol kinase: HYN51_02475.
Step 5: 2-Phospho-4-(cytidine 5'-diphospho)-2-C-methyl-D-erythritol <=> 2-C-Methyl-D-erythritol 2,4-cyclodiphosphate. 2-Phospho-4-(cytidine 5'-diphospho)-2-C-methyl-D-erythritol <=> 2-C-Methyl-D-erythritol 2,4-cyclodiphosphate + CMP (R05637, EC 4.6.1.12). Catalysed by 2-C-methyl-D-erythritol 2,4-cyclodiphosphate synthase: HYN51_04845.
Step 6: 2-C-Methyl-D-erythritol 2,4-cyclodiphosphate <=> 1-Hydroxy-2-methyl-2-butenyl 4-diphosphate. 2-C-Methyl-D-erythritol 2,4-cyclodiphosphate + 2 Reduced ferredoxin <=> 1-Hydroxy-2-methyl-2-butenyl 4-diphosphate + H2O + 2 Oxidized ferredoxin (R08689, EC 1.17.7.1). Catalysed by (E)-4-hydroxy-3-methylbut-2-enyl-diphosphate synthase: HYN51_13960. Alternatively: 1-Hydroxy-2-methyl-2-butenyl 4-diphosphate + H2O + Oxidized flavodoxin <=> 2-C-Methyl-D-erythritol 2,4-cyclodiphosphate + Reduced flavodoxin (R10859, EC 1.17.7.3). Catalysed by (E)-4-hydroxy-3-methylbut-2-enyl-diphosphate synthase: HYN51_13960.
Step 7: 1-Hydroxy-2-methyl-2-butenyl 4-diphosphate <=> Isopentenyl diphosphate. 1-Hydroxy-2-methyl-2-butenyl 4-diphosphate + 2 Reduced ferredoxin + 2 H+ <=> Isopentenyl diphosphate + 2 Oxidized ferredoxin + H2O (R05884, EC 1.17.7.4). Catalysed by 4-hydroxy-3-methylbut-2-en-1-yl diphosphate reductase: HYN51_05855.
Step 8: Isopentenyl diphosphate <=> Dimethylallyl diphosphate. Reaction R01123. No gene is listed for this step.

Formaldehyde assimilation, serine pathway (module M00346, partly present):
Step 1: Glycine <=> L-Serine. Reaction R00945 (HYN51_13850), as in step 1 of module M00140.
Step 2: L-Serine <=> Hydroxypyruvate. Reaction R00588. No gene is listed for this step.
Step 3: Hydroxypyruvate <=> D-Glycerate. D-Glycerate + NAD+ <=> Hydroxypyruvate + NADH + H+ (R01388, EC 1.1.1.29, 1.1.1.81). Catalysed by glycerate dehydrogenase: HYN51_12315; glyoxylate/hydroxypyruvate/2-ketogluconate reductase: HYN51_10560; glyoxylate/hydroxypyruvate reductase: HYN51_02560.
Step 4: D-Glycerate <=> 2-Phospho-D-glycerate. D-Glycerate + ATP <=> 2-Phospho-D-glycerate + ADP (R08572, EC 2.7.1.165). Catalysed by glycerate 2-kinase: HYN51_05365, HYN51_10760.
Step 5: 2-Phospho-D-glycerate <=> Phosphoenolpyruvate. Reaction R00658 (HYN51_04910), as in step 2 of module M00003.
Step 6: Phosphoenolpyruvate <=> Oxaloacetate. Reaction R00345 (HYN51_10990), as in step 3 of module M00173.
Step 7: Oxaloacetate <=> (S)-Malate. Reaction R00342 (HYN51_12085), as in step 10 of module M00009.
Step 8: (S)-Malate <=> L-Malyl-CoA. Reaction R01256. No gene is listed for this step.
Step 9: L-Malyl-CoA <=> Glyoxylate. Reaction R00473. No gene is listed for this step.
Step 10: Glyoxylate <=> Glycine. Reaction R00588. No gene is listed for this step.

De novo pyrimidine biosynthesis, glutamine (+ PRPP) => UMP (module M00051, partly present):
Step 1: L-Glutamine <=> Carbamoyl phosphate. 2 ATP + L-Glutamine + HCO3- + H2O <=> 2 ADP + Orthophosphate + L-Glutamate + Carbamoyl phosphate (R00575, EC 6.3.5.5). Catalysed by carbamoyl-phosphate synthase large subunit: carB (HYN51_05840); carbamoyl-phosphate synthase small subunit: HYN51_05845.
Step 2: Carbamoyl phosphate <=> N-Carbamoyl-L-aspartate. Carbamoyl phosphate + L-Aspartate <=> Orthophosphate + N-Carbamoyl-L-aspartate (R01397, EC 2.1.3.2). Catalysed by aspartate carbamoyltransferase catalytic subunit: HYN51_13570.
Step 3: N-Carbamoyl-L-aspartate <=> (S)-Dihydroorotate. (S)-Dihydroorotate + H2O <=> N-Carbamoyl-L-aspartate (R01993, EC 3.5.2.3). Catalysed by dihydroorotase: HYN51_13575.
Step 4: (S)-Dihydroorotate <=> Orotate. (S)-Dihydroorotate + Quinone <=> Orotate + Hydroquinone (R01868, EC 1.3.5.2). Catalysed by dihydroorotate dehydrogenase: HYN51_00075.
Step 5: Orotate + 5-Phospho-alpha-D-ribose 1-diphosphate <=> Orotidine 5'-phosphate. Orotidine 5'-phosphate + Diphosphate <=> Orotate + 5-Phospho-alpha-D-ribose 1-diphosphate (R01870, EC 2.4.2.10). Catalysed by orotate phosphoribosyltransferase: HYN51_10905.
Step 6: Orotidine 5'-phosphate <=> UMP. Orotidine 5'-phosphate <=> UMP + CO2 (R00965, EC 4.1.1.23). Catalysed by orotidine-5'-phosphate decarboxylase: HYN51_00710.

Arginine biosynthesis, glutamate => acetylcitrulline => arginine (module M00845, partly present):
Step 1: L-Glutamate <=> N-Acetyl-L-glutamate. Acetyl-CoA + L-Glutamate <=> CoA + N-Acetyl-L-glutamate (R00259, EC 2.3.1.1). Catalysed by amino-acid N-acetyltransferase: HYN51_13435.
Step 2: N-Acetyl-L-glutamate <=> N-Acetyl-L-glutamate 5-phosphate. ATP + N-Acetyl-L-glutamate <=> ADP + N-Acetyl-L-glutamate 5-phosphate (R02649, EC 2.7.2.8). Catalysed by acetylglutamate kinase: argB (HYN51_11005).
Step 3: N-Acetyl-L-glutamate 5-phosphate <=> N-Acetyl-L-glutamate 5-semialdehyde. Reaction R03443. No gene is listed for this step.
Step 4: N-Acetyl-L-glutamate 5-semialdehyde <=> N-Acetylornithine. N-Acetylornithine + 2-Oxoglutarate <=> N-Acetyl-L-glutamate 5-semialdehyde + L-Glutamate (R02283, EC 2.6.1.11). Catalysed by acetylornithine/N-succinyldiaminopimelate aminotransferase: HYN51_08255.
Step 5: N-Acetylornithine + Carbamoyl phosphate <=> N-Acetyl-L-citrulline. Reaction R07245. No gene is listed for this step.
Step 6: N-Acetyl-L-citrulline <=> L-Citrulline. N-Acetyl-L-citrulline + H2O <=> Acetate + L-Citrulline (R09107, EC 3.5.1.16). Catalysed by acetylornithine deacetylase: HYN51_10995.
Step 7: L-Citrulline + L-Aspartate <=> N-(L-Arginino)succinate. Reaction R01954 (HYN51_11010), as in step 2 of module M00844.
Step 8: N-(L-Arginino)succinate <=> L-Arginine + Fumarate. Reaction R01086 (HYN51_11015), as in step 3 of module M00844.

Methylcitrate cycle (module M00982, partly present):
Step 1: Oxaloacetate + Propanoyl-CoA <=> 2-Methylcitrate. Reaction R00931. No gene is listed for this step.
Step 2: 2-Methylcitrate <=> 2-Methyl-trans-aconitate. Reaction R11263. No gene is listed for this step.
Step 3: 2-Methyl-trans-aconitate <=> (Z)-But-2-ene-1,2,3-tricarboxylate (R11264, EC 5.3.3.-). Catalysed by 2-methylaconitate isomerase: HYN51_07380.
Step 4: (Z)-But-2-ene-1,2,3-tricarboxylate <=> (2S,3R)-3-Hydroxybutane-1,2,3-tricarboxylate. (2S,3R)-3-Hydroxybutane-1,2,3-tricarboxylate <=> (Z)-But-2-ene-1,2,3-tricarboxylate + H2O (R04425, EC 4.2.1.99). Catalysed by aconitate hydratase 2 / 2-methylisocitrate dehydratase: acnB; aconitate hydratase A / 2-methylisocitrate dehydratase: acnA.
Step 5: (2S,3R)-3-Hydroxybutane-1,2,3-tricarboxylate <=> Succinate. Reaction R00409. No gene is listed for this step.
Step 6: Succinate <=> Fumarate. Reaction R02164 (HYN51_11220, HYN51_11805, HYN51_11215, HYN51_11800, HYN51_11210, HYN51_11795, HYN51_11205, HYN51_11790), as in step 8 of module M00009.
Step 7: Fumarate <=> (S)-Malate. Reaction R01082 (HYN51_09100, fumC), as in step 9 of module M00009.
Step 8: (S)-Malate <=> Oxaloacetate. Reaction R00342 (HYN51_12085), as in step 10 of module M00009.

Fatty acid biosynthesis, initiation (module M00082, partly present):
Step 1: Acetyl-CoA <=> Malonyl-CoA. ATP + Acetyl-CoA + HCO3- <=> ADP + Orthophosphate + Malonyl-CoA (R00742, EC 6.4.1.2). Catalysed by acetyl-CoA carboxylase, biotin carboxylase subunit: accC (HYN51_07635); acetyl-CoA carboxylase carboxyl transferase subunit alpha: HYN51_13665; acetyl-CoA carboxylase biotin carboxyl carrier protein: HYN51_07630.
Step 2: Malonyl-CoA <=> Malonyl-[acyl-carrier protein]. Malonyl-CoA + Acyl-carrier protein <=> CoA + Malonyl-[acyl-carrier protein] (R01626, EC 2.3.1.39). Catalysed by [acyl-carrier-protein] S-malonyltransferase: fabD (HYN51_01870).
Step 3: From the substrate of step 1: Acetyl-CoA <=> Acetyl-[acyl-carrier protein]. Reaction R01624. No gene is listed for this step.
Step 4: Acetyl-[acyl-carrier protein] + Malonyl-[acyl-carrier protein] <=> Acetoacetyl-[acp]. Reaction R04355 (HYN51_04320, HYN51_10145, HYN51_01855, HYN51_10130), as in step 1 of module M00083.
  Alternative to steps 3-4: Acetyl-CoA + Malonyl-[acyl-carrier protein] <=> Acetoacetyl-[acp]. Acetyl-CoA + Malonyl-[acyl-carrier protein] <=> Acetoacetyl-[acp] + CoA + CO2 (R10707, EC 2.3.1.180). Catalysed by 3-oxoacyl-[acyl-carrier-protein] synthase III: HYN51_01875.

Adenine ribonucleotide degradation, AMP => Urate (module M00958, partly present):
Step 1: AMP <=> IMP. Reaction R00181. No gene is listed for this step.
Step 2: IMP <=> Inosine. IMP + H2O <=> Inosine + Orthophosphate (R01126, EC 3.1.3.5). Catalysed by 5'-nucleotidase: HYN51_02360; 5'/3'-nucleotidase: HYN51_04830.
Step 3: From the substrate of step 1: AMP <=> Adenosine. AMP + H2O <=> Adenosine + Orthophosphate (R00183, EC 3.1.3.5). Catalysed by 5'-nucleotidase: HYN51_02360; 5'/3'-nucleotidase: HYN51_04830.
Step 4: Adenosine <=> Inosine. Adenosine + H2O <=> Inosine + Ammonia (R01560, EC 3.5.4.4). Catalysed by purine-nucleoside/S-methyl-5'-thioadenosine phosphorylase / adenosine deaminase: HYN51_14790.
Step 5: Inosine <=> Hypoxanthine. Inosine + Orthophosphate <=> Hypoxanthine + alpha-D-Ribose 1-phosphate (R01863, EC 2.4.2.1). Catalysed by purine-nucleoside phosphorylase: HYN51_03080; purine-nucleoside phosphorylase: deoD (HYN51_09340); purine-nucleoside/S-methyl-5'-thioadenosine phosphorylase / adenosine deaminase: HYN51_14790; purine/pyrimidine-nucleoside phosphorylase: HYN51_01660.
Step 6: Hypoxanthine <=> Xanthine. Reaction R01768 or R01769. No gene is listed for this step.
Step 7: Xanthine <=> Urate. Reaction R02103 or R02107. No gene is listed for this step.

Biotin biosynthesis, pimeloyl-ACP/CoA => biotin (module M00123, partly present):
Step 1: Pimeloyl-[acyl-carrier protein] <=> 8-Amino-7-oxononanoate. Reaction R10124. No gene is listed for this step.
Step 2: New starting compound: Pimeloyl-CoA <=> 8-Amino-7-oxononanoate. Reaction R03210. No gene is listed for this step.
Step 3: 8-Amino-7-oxononanoate <=> 7,8-Diaminononanoate. S-Adenosyl-L-methionine + 8-Amino-7-oxononanoate <=> S-Adenosyl-4-methylthio-2-oxobutanoate + 7,8-Diaminononanoate (R03231, EC 2.6.1.62). Catalysed by adenosylmethionine---8-amino-7-oxononanoate aminotransferase: HYN51_15060.
Step 4: 7,8-Diaminononanoate <=> Dethiobiotin. ATP + 7,8-Diaminononanoate + CO2 <=> ADP + Orthophosphate + Dethiobiotin (R03182, EC 6.3.3.3). Catalysed by dethiobiotin synthetase: HYN51_01515, HYN51_15050.
Step 5: Dethiobiotin <=> Biotin. Dethiobiotin + Sulfur donor + 2 S-Adenosyl-L-methionine + 2 e- + 2 H+ <=> Biotin + 2 L-Methionine + 2 5'-Deoxyadenosine (R01078, EC 2.8.1.6). Catalysed by biotin synthase: HYN51_15055.

Isoleucine biosynthesis, pyruvate => 2-oxobutanoate (module M00535, partly present):
Step 1: Pyruvate <=> (R)-2-Methylmalate. Reaction R07399. No gene is listed for this step.
Step 2: (R)-2-Methylmalate <=> 2-Methylmaleate. (R)-2-Methylmalate <=> 2-Methylmaleate + H2O (R03896, EC 4.2.1.35). Catalysed by 3-isopropylmalate/(R)-2-methylmalate dehydratase large subunit: leuC; 3-isopropylmalate/(R)-2-methylmalate dehydratase small subunit: leuD.
Step 3: 2-Methylmaleate <=> D-erythro-3-Methylmalate. 2-Methylmaleate + H2O <=> D-erythro-3-Methylmalate (R03898, EC 4.2.1.35). Catalysed by 3-isopropylmalate/(R)-2-methylmalate dehydratase large subunit: leuC; 3-isopropylmalate/(R)-2-methylmalate dehydratase small subunit: leuD.
Step 4: D-erythro-3-Methylmalate <=> 2-Oxobutanoate. 2-Oxobutanoate + CO2 + NADH + H+ <=> D-erythro-3-Methylmalate + NAD+ (R00994, EC 1.1.1.85). Catalysed by 3-isopropylmalate dehydrogenase: leuB.

Dissimilatory nitrate reduction, nitrate => ammonia (module M00530, partly present):
Step 1: Nitrate <=> Nitrite. Nitrite + Acceptor + H2O <=> Nitrate + Reduced acceptor (R00798, EC 1.7.99.-). Catalysed by nitrate reductase (cytochrome): HYN51_14375; nitrate reductase (cytochrome), electron transfer subunit: napB (HYN51_14390). Alternatively: 2 Ferrocytochrome + Nitrate <=> 2 Ferricytochrome + Nitrite + H2O (R03071, EC 1.9.6.1). Catalysed by nitrate reductase (cytochrome): HYN51_14375.
Step 2: Nitrite <=> Ammonia. Ammonia + 2 H2O + 6 Ferricytochrome c <=> Nitrite + 6 Ferrocytochrome c + 6 H+ (R05712, EC 1.7.2.2). Catalysed by nitrite reductase (cytochrome c-552): nrfA (HYN51_09480).

Cysteine biosynthesis, methionine => cysteine (module M00609, partly present):
Step 1: L-Methionine <=> S-Adenosyl-L-methionine. Orthophosphate + Diphosphate + S-Adenosyl-L-methionine <=> ATP + L-Methionine + H2O (R00177, EC 2.5.1.6). Catalysed by S-adenosylmethionine synthetase: metK (HYN51_12785).
Step 2: S-Adenosyl-L-methionine <=> S-Adenosyl-L-homocysteine. Reaction R10404. No gene is listed for this step.
Step 3: S-Adenosyl-L-homocysteine <=> S-Ribosyl-L-homocysteine. S-Adenosyl-L-homocysteine + H2O <=> S-Ribosyl-L-homocysteine + Adenine (R00194, EC 3.2.2.9). Catalysed by adenosylhomocysteine nucleosidase: HYN51_05410.
Step 4: S-Ribosyl-L-homocysteine <=> L-Homocysteine. S-Ribosyl-L-homocysteine <=> (S)-4,5-Dihydroxypentane-2,3-dione + L-Homocysteine (R01291, EC 4.4.1.21). Catalysed by S-ribosylhomocysteine lyase: HYN51_14710.
Step 5: L-Homocysteine <=> L-Cystathionine. Reaction R10305. No gene is listed for this step.
Step 6: L-Cystathionine <=> L-Cysteine. Reaction R01001. No gene is listed for this step.

C10-C20 isoprenoid biosynthesis, bacteria (module M00364, partly present):
Step 1: Dimethylallyl diphosphate + Isopentenyl diphosphate <=> Geranyl diphosphate. Dimethylallyl diphosphate + Isopentenyl diphosphate <=> Diphosphate + Geranyl diphosphate (R01658, EC 2.5.1.1). Catalysed by farnesyl diphosphate synthase: HYN51_15100.
Step 2: Geranyl diphosphate + Isopentenyl diphosphate <=> trans,trans-Farnesyl diphosphate. Geranyl diphosphate + Isopentenyl diphosphate <=> Diphosphate + trans,trans-Farnesyl diphosphate (R02003, EC 2.5.1.10). Catalysed by farnesyl diphosphate synthase: HYN51_15100.
Step 3: trans,trans-Farnesyl diphosphate + Isopentenyl diphosphate <=> Geranylgeranyl diphosphate. Reaction R02061. No gene is listed for this step.

Guanine ribonucleotide degradation, GMP => Urate (module M00959, partly present):
Step 1: GMP <=> Guanosine. GMP + H2O <=> Guanosine + Orthophosphate (R01227, EC 3.1.3.5). Catalysed by 5'-nucleotidase: HYN51_02360; 5'/3'-nucleotidase: HYN51_04830.
Step 2: Guanosine <=> Guanine. Guanosine + Orthophosphate <=> Guanine + alpha-D-Ribose 1-phosphate (R02147, EC 2.4.2.1). Catalysed by purine-nucleoside phosphorylase: HYN51_03080; purine-nucleoside phosphorylase: deoD; purine-nucleoside/S-methyl-5'-thioadenosine phosphorylase / adenosine deaminase: HYN51_14790; purine/pyrimidine-nucleoside phosphorylase: HYN51_01660.
Step 3: Guanine <=> Xanthine. Reaction R01676. No gene is listed for this step.
Step 4: Xanthine <=> Urate. Reaction R02103 or R02107. No gene is listed for this step.

GDP-DDmanHep biosynthesis, sedoheptulose-7P => GDP-DDmanHep (module M01028, partly present):
Step 1: Sedoheptulose 7-phosphate <=> D-glycero-alpha-D-manno-Heptose 7-phosphate (R09769, EC 5.3.1.28). Catalysed by D-sedoheptulose 7-phosphate isomerase: HYN51_14875.
Step 2: D-glycero-alpha-D-manno-Heptose 7-phosphate <=> D-glycero-alpha-D-manno-Heptose 1,7-bisphosphate. Reaction R09770. No gene is listed for this step.
Step 3: D-glycero-alpha-D-manno-Heptose 1,7-bisphosphate <=> D-glycero-alpha-D-manno-Heptose 1-phosphate. D-glycero-alpha-D-manno-Heptose 1,7-bisphosphate + H2O <=> D-glycero-alpha-D-manno-Heptose 1-phosphate + Orthophosphate (R09771, EC 3.1.3.83). Catalysed by D-glycero-D-manno-heptose 1,7-bisphosphate phosphatase: HYN51_13755.
Step 4: D-glycero-alpha-D-manno-Heptose 1-phosphate <=> GDP-D-glycero-alpha-D-manno-heptose. Reaction R09772. No gene is listed for this step.

Further reactions:
  3-Oxohexanoyl-CoA <=> Butanoyl-CoA + Acetyl-CoA. Acetyl-CoA + Butanoyl-CoA <=> CoA + 3-Oxohexanoyl-CoA (R01177, EC 2.3.1.9). Catalysed by acetyl-CoA C-acetyltransferase: HYN51_11285.
